Gut microbiome atlas model msp_0488: Ubiquinone and other terpenoid-quinone biosynthesis
Organism: Acidaminococcus massiliensis (metagenomic species pangenome msp_0488)
9 reactions.
The model file names no subsystems; reactions are grouped by the subsystem or pathway that their identifiers have in BiGG, VMH, KEGG or MetaCyc, so a group may be only a fragment of its pathway.

reaction | equation | compartment | EC | gene rule | PMID
rxn00527: L-Tyrosine:2-oxoglutarate aminotransferase | 2-Oxoglutarate + L-Tyrosine ⇌ L-Glutamate + p-hydroxyphenylpyruvate | cytosol | 2.6.1.1, 2.6.1.1, 2.6.1.9, 2.6.1.5, 2.6.1.57, 2.6.1.9 | - | -
rxn01827: 4-Hydroxyphenylpyruvate:oxygen oxidoreductase | O2 + p-hydroxyphenylpyruvate → CO2 + Homogentisate | cytosol | 1.13.11.27 | - | -
rxn01258: Chorismate hydroxymutase | Chorismate ⇌ Isochorismate | cytosol | 5.4.4.2, 5.4.99.6 | - | -
rxn11702: 2-succinyl-5-enolpyruvyl-6-hydroxy-3-cyclohexene-1-carboxylate | 2-Oxoglutarate + H+ + Isochorismate → CO2 + 2-Succinyl-5-enolpyruvyl-6-hydroxy-3-cyclohexene-1-carboxylate | cytosol | 2.2.1.9 | - | -
rxn03393: Octaprenyl-hydroxybenzoate decarboxylase | H+ + 3-Octaprenyl-4-hydroxybenzoate → CO2 + 2-Octaprenylphenol | cytosol | 4.1.1.- | - | -
rxn03397 | S-Adenosyl-L-methionine + 2-Octaprenyl-6-methoxy-1,4-benzoquinone → S-Adenosyl-homocysteine + H+ + 2-Octaprenyl-3-methyl-6-methoxy-1,4-benzoquinone | cytosol | 2.1.1.- | - | -
rxn04674 | S-Adenosyl-L-methionine + Demethylphylloquinone → S-Adenosyl-homocysteine + H+ + Vitamin K1 | cytosol | 2.1.1.- | - | -
rxn06831: s-adenosylmethione:2-demethylmenaquinol methyltransferase | S-Adenosyl-L-methionine + H+ + 2dmmq7 → S-Adenosyl-homocysteine + mql7 | cytosol | 2.1.1.- | - | -
rxn11642 | CO2 + 2-Polyprenylphenol ⇌ H+ + 4-Hydroxy-3-polyprenylbenzoate | cytosol | 4.1.1.- | - | -